Limonene and pinene degradation in Loigolactobacillus coryniformis subsp. coryniformis KCTC 3167 = DSM 20001
Subsystem of Lactobacillus coryniformis subsp. coryniformis KCTC 3167 = DSM 20001 (Tjmoutinho/Lactobacillus), a genome-scale metabolic model of Loigolactobacillus coryniformis subsp. coryniformis KCTC 3167 = DSM 20001. It holds 3 reactions and 2 genes.
The model file names no subsystems; reactions are grouped by the subsystem or pathway that their identifiers have in BiGG, VMH, KEGG or MetaCyc, so a group may be only a fragment of its pathway.

- H2O + NAD + trans-2-Methyl-5-isopropylhexa-2,5-dienal <-> NADH + 2 H+ + trans-2-Methyl-5-isopropylhexa-2,5-dienoic acid in the cytosol. trans-2-Methyl-5-isopropylhexa-2,5-dienal dehydrogenase (EC 1.2.1.-), encoded by 913848_._6_._peg_._2248.
- H2O + NAD + cis-2-Methyl-5-isopropylhexa-2,5-dienal <-> NADH + 2 H+ + cis-2-Methyl-5-isopropylhexa-2,5-dienoic acid in the cytosol. cis-2-Methyl-5-isopropylhexa-2,5-dienal dehydrogenase (EC 1.2.1.-), encoded by 913848_._6_._peg_._2248.
- H2O + 4-Isopropenyl-2-oxy-cyclohexanecarboxyl-CoA <-> H+ + 3-Isopropenylpimelyl-CoA in the cytosol. rxn04238 (EC 3.7.1.-), encoded by 913848_._6_._peg_._1517.